# Phenylalanine, tyrosine and tryptophan biosynthesis - Ralstonia solanacearum CMR15
KEGG pathway rsm00400
Organism: Ralstonia solanacearum CMR15 (Prokaryotes > Bacteria > Betaproteobacteria > Ralstonia)
Genes are placed on KEGG's reference pathway by orthology. The organism may not use every step.
Class: Metabolism > Amino acid metabolism

Shikimate pathway, phosphoenolpyruvate + erythrose-4P => chorismate (module M00022, complete in this genome)
1. Phosphoenolpyruvate + D-Erythrose 4-phosphate => 2-Dehydro-3-deoxy-D-arabino-heptonate 7-phosphate. Phosphoenolpyruvate + D-Erythrose 4-phosphate + H2O <=> 2-Dehydro-3-deoxy-D-arabino-heptonate 7-phosphate + Orthophosphate (R01826, EC 2.5.1.54). Catalysed by 3-deoxy-7-phosphoheptulonate synthase: aroG (CMR15_10751), aroG (CMR15_30154).
2. 2-Dehydro-3-deoxy-D-arabino-heptonate 7-phosphate => 3-Dehydroquinate. 2-Dehydro-3-deoxy-D-arabino-heptonate 7-phosphate <=> 3-Dehydroquinate + Orthophosphate (R03083, EC 4.2.3.4). Catalysed by 3-dehydroquinate synthase: aroB (CMR15_10426).
3. 3-Dehydroquinate <=> 3-Dehydroshikimate. 3-Dehydroquinate <=> 3-Dehydroshikimate + H2O (R03084, EC 4.2.1.10). Catalysed by 3-dehydroquinate dehydratase II: aroQ (CMR15_10632), aroQ (CMR15_mp30056).
4. 3-Dehydroshikimate <=> Shikimate. Shikimate + NADP+ <=> 3-Dehydroshikimate + NADPH + H+ (R02413, EC 1.1.1.25). Catalysed by shikimate dehydrogenase: aroE (CMR15_10640).
5. Shikimate => Shikimate 3-phosphate. ATP + Shikimate <=> ADP + Shikimate 3-phosphate (R02412, EC 2.7.1.71). Catalysed by shikimate kinase: aroK (CMR15_10425).
6. Shikimate 3-phosphate <=> 5-O-(1-Carboxyvinyl)-3-phosphoshikimate. Phosphoenolpyruvate + Shikimate 3-phosphate <=> Orthophosphate + 5-O-(1-Carboxyvinyl)-3-phosphoshikimate (R03460, EC 2.5.1.19). Catalysed by 3-phosphoshikimate 1-carboxyvinyltransferase: aroA (CMR15_20024).
7. 5-O-(1-Carboxyvinyl)-3-phosphoshikimate => Chorismate. 5-O-(1-Carboxyvinyl)-3-phosphoshikimate <=> Chorismate + Orthophosphate (R01714, EC 4.2.3.5). Catalysed by chorismate synthase: aroC (CMR15_11564).

Tryptophan biosynthesis, chorismate => tryptophan (module M00023, complete in this genome)
1. Chorismate => Anthranilate. Chorismate + Ammonia <=> Anthranilate + Pyruvate + H2O (R00985, EC 4.1.3.27). Catalysed by anthranilate synthase component I: trpE (CMR15_10533); anthranilate synthase component II: trpG (CMR15_10532). Alternatively: Chorismate + L-Glutamine <=> Anthranilate + Pyruvate + L-Glutamate (R00986, EC 4.1.3.27). Catalysed by anthranilate synthase component I: trpE; anthranilate synthase component II: trpG.
2. Anthranilate <=> N-(5-Phospho-D-ribosyl)anthranilate. N-(5-Phospho-D-ribosyl)anthranilate + Diphosphate <=> Anthranilate + 5-Phospho-alpha-D-ribose 1-diphosphate (R01073, EC 2.4.2.18). Catalysed by anthranilate phosphoribosyltransferase: trpD (CMR15_10530), trpD (CMR15_mp10651).
3. N-(5-Phospho-D-ribosyl)anthranilate <=> 1-(2-Carboxyphenylamino)-1-deoxy-D-ribulose 5-phosphate (R03509, EC 5.3.1.24). Catalysed by phosphoribosylanthranilate isomerase: trpF (CMR15_11391).
4. 1-(2-Carboxyphenylamino)-1-deoxy-D-ribulose 5-phosphate <=> Indoleglycerol phosphate. 1-(2-Carboxyphenylamino)-1-deoxy-D-ribulose 5-phosphate <=> Indoleglycerol phosphate + CO2 + H2O (R03508, EC 4.1.1.48). Catalysed by indole-3-glycerol phosphate synthase: trpC (CMR15_10529), trpC (CMR15_mp10649).
5. Indoleglycerol phosphate <=> L-Tryptophan. L-Serine + Indoleglycerol phosphate <=> L-Tryptophan + D-Glyceraldehyde 3-phosphate + H2O (R02722, EC 4.2.1.20). Catalysed by tryptophan synthase alpha chain: trpA (CMR15_11394); tryptophan synthase beta chain: trpB (CMR15_11392).

Phenylalanine biosynthesis, chorismate => phenylpyruvate => phenylalanine (module M00024, complete in this genome)
1. Chorismate <=> Prephenate (R01715, EC 5.4.99.5). Catalysed by chorismate mutase: CMR15_mp10170; chorismate mutase / prephenate dehydratase: pheA (CMR15_20021).
2. Prephenate => Phenylpyruvate. Prephenate <=> Phenylpyruvate + H2O + CO2 (R01373, EC 4.2.1.51, 4.2.1.91). Catalysed by cyclohexadienyl dehydratase: pheC (CMR15_10865); chorismate mutase / prephenate dehydratase: pheA.
3. Phenylpyruvate <=> L-Phenylalanine. L-Phenylalanine + 2-Oxoglutarate <=> Phenylpyruvate + L-Glutamate (R00694, EC 2.6.1.1, 2.6.1.57, 2.6.1.9). Catalysed by aspartate aminotransferase: aatA2 (CMR15_mp20024), aatA (CMR15_mp20337); histidinol-phosphate aminotransferase: hisC (CMR15_10445), hisC (CMR15_20022); aromatic-amino-acid transaminase: aspC (CMR15_20125).

Tyrosine biosynthesis, chorismate => HPP => tyrosine (module M00025, complete in this genome)
1. Chorismate <=> Prephenate. Reaction R01715 (CMR15_mp10170, pheA), as in step 1 of module M00024.
2. Prephenate <=> 3-(4-Hydroxyphenyl)pyruvate. Prephenate + NAD+ <=> 3-(4-Hydroxyphenyl)pyruvate + CO2 + NADH + H+ (R01728, EC 1.3.1.12). Catalysed by prephenate dehydrogenase: tyrA (CMR15_20023).
3. 3-(4-Hydroxyphenyl)pyruvate <=> L-Tyrosine. L-Tyrosine + 2-Oxoglutarate <=> 3-(4-Hydroxyphenyl)pyruvate + L-Glutamate (R00734, EC 2.6.1.1, 2.6.1.57, 2.6.1.9). Catalysed by aspartate aminotransferase: aatA2, aatA; histidinol-phosphate aminotransferase: hisC; aromatic-amino-acid transaminase: aspC.

Further reactions
  Prephenate => L-Arogenate. Oxaloacetate + L-Arogenate <=> L-Aspartate + Prephenate (R01731, EC 2.6.1.57). Catalysed by aromatic-amino-acid transaminase: aspC.
  L-Arogenate => L-Phenylalanine. L-Arogenate <=> L-Phenylalanine + H2O + CO2 (R00691, EC 4.2.1.51, 4.2.1.91). Catalysed by cyclohexadienyl dehydratase: pheC; chorismate mutase / prephenate dehydratase: pheA.
  3-Dehydroshikimate => 3,4-Dihydroxybenzoate. 3-Dehydroshikimate <=> 3,4-Dihydroxybenzoate + H2O (R01627, EC 4.2.1.118). Catalysed by 3-dehydroshikimate dehydratase: CMR15_mp30059.
  Shikimate <=> 3-Dehydroshikimate. Shikimate + NAD+ <=> 3-Dehydroshikimate + NADH + H+ (R06847, EC 1.1.1.24). Catalysed by quinate/shikimate dehydrogenase (NAD+): aroE (CMR15_mp30057).
  Indoleglycerol phosphate <=> Indole. Indoleglycerol phosphate <=> Indole + D-Glyceraldehyde 3-phosphate (R02340, EC 4.2.1.20). Catalysed by tryptophan synthase alpha chain: trpA; tryptophan synthase beta chain: trpB.
  Indole => L-Tryptophan. L-Serine + Indole <=> L-Tryptophan + H2O (R00674, EC 4.2.1.20). Catalysed by tryptophan synthase alpha chain: trpA; tryptophan synthase beta chain: trpB.
  L-Phenylalanine => L-Tyrosine. Tetrahydrobiopterin + L-Phenylalanine + Oxygen <=> Dihydrobiopterin + L-Tyrosine + H2O (R01795, EC 1.14.16.1). Catalysed by phenylalanine-4-hydroxylase: phhA (CMR15_10113).
  Quinate <=> 3-Dehydroquinate. Quinate + NAD+ <=> 3-Dehydroquinate + NADH + H+ (R01872, EC 1.1.1.24). Catalysed by quinate/shikimate dehydrogenase (NAD+): aroE.

Modules complete in this genome
  Shikimate pathway, phosphoenolpyruvate + erythrose-4P => chorismate (M00022)
  Tryptophan biosynthesis, chorismate => tryptophan (M00023)
  Phenylalanine biosynthesis, chorismate => phenylpyruvate => phenylalanine (M00024)
  Tyrosine biosynthesis, chorismate => HPP => tyrosine (M00025)
